EMBL GEMs Clostridioides mangenotii LM2: Exchange and demand reactions
Organism: Clostridioides mangenotii LM2
124 reactions.

Boundary reactions, extracellular space, both ways: D-Glucose; H2O; H+; 2-Phosphoglycolate; L-Leucine; L-alanine-D-glutamate-meso-2,6-diaminoheptanedioate; 3'-UMP; 4-Aminobenzoate; L-Alanine; 4-Hydroxy-L-threonine; Chloride; 5-Methylthio-D-ribose; Acetoacetate; Acetaldehyde; Acetate; Choline; Phosphate; Riboflavin; Ammonium; Adenine; L-Malate; D-Alanyl-D-alanine; D-Alanine; Glycine; L-Serine; L-Threonine; L-Arginine; Cys-Gly; N-Acetyl-D-glucosamine(anhydrous)N-Acetylmuramic acid; Fe3+; L-Lysine; Ornithine; Potassium; L-Proline; Methanol; Butyrate (n-C4:0); Benzoate; Calcium; 1,5-Diaminopentane; Citrate; Magnesium; Mn2+; Co2+; Zinc; Succinate; Formate; Oxalate; CO2; Coenzyme A; Cu2+; O2; L-Glutamate; Deoxyribose; D-Serine; D-Galacturonate; Ethanolamine; Ethanol; H2; Formaldehyde; Fe2+; Folate; Fumarate; Galactitol; Reduced glutathione; D-Gluconate; D-Glucuronate; Glycerol 3-phosphate; D-Glyceraldehyde; Glycine betaine; Glycolate; Glycerol; Oxidized glutathione; Hydrogen peroxide; Guanine; Hydrogen sulfide; L-Histidine; 4-Hydroxyphenylacetate; Hypoxanthine; L-Idonate; L-Isoleucine; L-alanine-L-glutamate; L-Lactate; Two linked disacharide pentapeptide murein units (uncrosslinked, middle of chain); Two disacharide linked murein units, pentapeptide crosslinked tetrapeptide (A2pm->D-ala) (middle of chain); Two disacharide linked murein units, pentapeptide corsslinked tripeptide (A2pm->A2pm) (middle of chain); Three linked disacharide pentapeptide murein units (uncrosslinked, middle of chain); Three disacharide linked murein units (pentapeptide crosslinked tetrapeptide (A2pm->D-ala) tetrapeptide corsslinked tetrapeptide (A2pm->D-ala)) (middle of chain); Two disacharide linked murein units, tetrapeptide corsslinked tetrapeptide (A2pm->D-ala) (middle of chain); Three disacharide linked murein units (tetrapeptide crosslinked tetrapeptide (A2pm->D-ala) & tetrapeptide corsslinked tetrapeptide (A2pm->D-ala)) (middle of chain); Two linked disacharide pentapeptide and tetrapeptide murein units (uncrosslinked, middle of chain); Two linked disacharide tetrapeptide murein units (uncrosslinked, middle of chain); Two linked disacharide tetrapeptide and tripeptide murein units (uncrosslinked, middle of chain); Two linked disacharide pentapeptide and tripeptide murein units (uncrosslinked, middle of chain); L-Methionine; L Methionine S oxide; Molybdate; Undecaprenyl-diphospho-N-acetylmuramoyl-(N-acetylglucosamine)-L-ala-D-glu-meso-2,6-diaminopimeloyl-D-ala-D-ala; Undecaprenyl diphosphate; Methanesulfonate; Nitrogen; Nitrite; Nitrate; Nitric oxide; (R)-Pantothenate; Propionate (n-C3:0); Putrescine; Pyruvate; Sulfate; L-Tryptophan; L-Valine; Spermidine; D-Ribose; Sulfur; Thiamin; Toluene; Undecaprenyl phosphate; Xanthine.

Boundary reactions, cytosol, leaves the system: P-Cresol; 4-Hydroxy-benzyl alcohol; 5'-deoxyribose; Lipoate (protein bound); Molybdate; (2R,4S)-2-methyl-2,3,3,4-tetrahydroxytetrahydrofuran; Siroheme.